119857.297 (emmamglass/PATHGENN): Nitrotoluene degradation
Organism: Francisella tularensis subsp. holarctica
3 reactions and 1 gene.
The model file names no subsystems; reactions are grouped by the subsystem or pathway that their identifiers have in BiGG, VMH, KEGG or MetaCyc, so a group may be only a fragment of its pathway.
The model names genes by KEGG entries, such as fth:FTH_0210. These are probably homologs, not this organism's own genes.

reaction | equation | compartment | EC | gene rule | PMID
rxn07804_c: rxn07804 | Trinitrotoluene + 2 NADPH + 2 H+ <-> 4-Hydroxylamino-2,6-dinitrotoluene + H2O + 2 NADP | cytosol | 1.-.-.- | fth:FTH_0210 | -
rxn07807_c: rxn07807 | 2 NADH + 2 H+ + Trinitrotoluene <-> H2O + 2 NAD + 4-Hydroxylamino-2,6-dinitrotoluene | cytosol | 1.-.-.- | fth:FTH_0210 | -
rxn07832_c: rxn07832 | 2 NADH + 2 H+ + Trinitrotoluene <-> 2-Hydroxylamino-4,6-dinitrotoluene + H2O + 2 NAD | cytosol | 1.-.-.- | fth:FTH_0210 | -